Biosynthesis of secondary metabolites - Niallia taxi (part 1 of 3)
KEGG pathway ntx01110
Organism: Niallia taxi (Prokaryotes > Bacteria > Bacilli > Niallia)
Projected from a reference pathway through KEGG orthologs, so not all of it need apply to this organism.
Class: Pathway map

## Valine/isoleucine biosynthesis, pyruvate => valine / 2-oxobutanoate => isoleucine (module M00019, complete in this genome)
1. Pyruvate <=> (S)-2-Acetolactate. (S)-2-Acetolactate + CO2 <=> 2 Pyruvate (R00226, EC 2.2.1.6). Catalysed by acetolactate synthase I/II/III large subunit: ilvB (NQZ71_07360), alsS (NQZ71_19780); acetolactate synthase I/III small subunit: ilvN (NQZ71_07365).
2. (S)-2-Acetolactate <=> 3-Hydroxy-3-methyl-2-oxobutanoic acid (R05071, EC 1.1.1.86). Catalysed by ketol-acid reductoisomerase: ilvC (NQZ71_07370).
3. 3-Hydroxy-3-methyl-2-oxobutanoic acid <=> (R)-2,3-Dihydroxy-3-methylbutanoate. (R)-2,3-Dihydroxy-3-methylbutanoate + NADP+ <=> 3-Hydroxy-3-methyl-2-oxobutanoic acid + NADPH + H+ (R04440, EC 1.1.1.86). Catalysed by ketol-acid reductoisomerase: ilvC.
  Alternative to steps 2-3: (S)-2-Acetolactate => (R)-2,3-Dihydroxy-3-methylbutanoate. (R)-2,3-Dihydroxy-3-methylbutanoate + NADP+ <=> (S)-2-Acetolactate + NADPH + H+ (R04439, EC 1.1.1.86). Catalysed by ketol-acid reductoisomerase: ilvC.
4. (R)-2,3-Dihydroxy-3-methylbutanoate <=> 3-Methyl-2-oxobutanoic acid. (R)-2,3-Dihydroxy-3-methylbutanoate <=> 3-Methyl-2-oxobutanoic acid + H2O (R04441, EC 4.2.1.9). Catalysed by dihydroxy-acid dehydratase: ilvD (NQZ71_01005).
5. 3-Methyl-2-oxobutanoic acid <=> L-Valine. L-Valine + 2-Oxoglutarate <=> 3-Methyl-2-oxobutanoic acid + L-Glutamate (R01214, EC 2.6.1.42). Catalysed by branched-chain amino acid aminotransferase: NQZ71_12405.
6. New starting compound: 2-Oxobutanoate <=> (S)-2-Aceto-2-hydroxybutanoate. Pyruvate + 2-Oxobutanoate <=> (S)-2-Aceto-2-hydroxybutanoate + CO2 (R08648, EC 2.2.1.6). Catalysed by acetolactate synthase I/II/III large subunit: ilvB, alsS; acetolactate synthase I/III small subunit: ilvN.
7. (S)-2-Aceto-2-hydroxybutanoate <=> (R)-3-Hydroxy-3-methyl-2-oxopentanoate (R05069, EC 1.1.1.86). Catalysed by ketol-acid reductoisomerase: ilvC.
8. (R)-3-Hydroxy-3-methyl-2-oxopentanoate <=> (R)-2,3-Dihydroxy-3-methylpentanoate. (R)-2,3-Dihydroxy-3-methylpentanoate + NADP+ <=> (R)-3-Hydroxy-3-methyl-2-oxopentanoate + NADPH + H+ (R05068, EC 1.1.1.86). Catalysed by ketol-acid reductoisomerase: ilvC.
9. (R)-2,3-Dihydroxy-3-methylpentanoate <=> (S)-3-Methyl-2-oxopentanoic acid. (R)-2,3-Dihydroxy-3-methylpentanoate <=> (S)-3-Methyl-2-oxopentanoic acid + H2O (R05070, EC 4.2.1.9). Catalysed by dihydroxy-acid dehydratase: ilvD.
10. (S)-3-Methyl-2-oxopentanoic acid <=> L-Isoleucine. L-Isoleucine + 2-Oxoglutarate <=> (S)-3-Methyl-2-oxopentanoic acid + L-Glutamate (R02199, EC 2.6.1.42). Catalysed by branched-chain amino acid aminotransferase: NQZ71_12405.

## Histidine biosynthesis, PRPP => histidine (module M00026, complete in this genome)
1. 5-Phospho-alpha-D-ribose 1-diphosphate <=> 1-(5-Phospho-D-ribosyl)-ATP. 1-(5-Phospho-D-ribosyl)-ATP + Diphosphate <=> ATP + 5-Phospho-alpha-D-ribose 1-diphosphate (R01071, EC 2.4.2.17). Catalysed by ATP phosphoribosyltransferase: hisG (NQZ71_05130); ATP phosphoribosyltransferase regulatory subunit: NQZ71_05125.
2. 1-(5-Phospho-D-ribosyl)-ATP <=> Phosphoribosyl-AMP. 1-(5-Phospho-D-ribosyl)-ATP + H2O <=> Phosphoribosyl-AMP + Diphosphate (R04035, EC 3.6.1.31). Catalysed by phosphoribosyl-AMP cyclohydrolase / phosphoribosyl-ATP pyrophosphohydrolase: hisIE (NQZ71_05160).
3. Phosphoribosyl-AMP <=> 5-(5-Phospho-D-ribosylaminoformimino)-1-(5-phosphoribosyl)-imidazole-4-carboxamide. Phosphoribosyl-AMP + H2O <=> 5-(5-Phospho-D-ribosylaminoformimino)-1-(5-phosphoribosyl)-imidazole-4-carboxamide (R04037, EC 3.5.4.19). Catalysed by phosphoribosyl-AMP cyclohydrolase / phosphoribosyl-ATP pyrophosphohydrolase: hisIE.
4. 5-(5-Phospho-D-ribosylaminoformimino)-1-(5-phosphoribosyl)-imidazole-4-carboxamide <=> N-(5'-Phospho-D-1'-ribulosylformimino)-5-amino-1-(5''-phospho-D-ribosyl)-4-imidazolecarboxamide (R04640, EC 5.3.1.16). Catalysed by phosphoribosylformimino-5-aminoimidazole carboxamide ribotide isomerase: hisA (NQZ71_05150).
5. N-(5'-Phospho-D-1'-ribulosylformimino)-5-amino-1-(5''-phospho-D-ribosyl)-4-imidazolecarboxamide <=> D-erythro-1-(Imidazol-4-yl)glycerol 3-phosphate. N-(5'-Phospho-D-1'-ribulosylformimino)-5-amino-1-(5''-phospho-D-ribosyl)-4-imidazolecarboxamide + L-Glutamine <=> D-erythro-1-(Imidazol-4-yl)glycerol 3-phosphate + 1-(5'-Phosphoribosyl)-5-amino-4-imidazolecarboxamide + L-Glutamate (R04558, EC 4.3.2.10). Catalysed by imidazole glycerol-phosphate synthase subunit HisF: hisF (NQZ71_05155); imidazole glycerol-phosphate synthase subunit HisH: hisH (NQZ71_05145).
6. D-erythro-1-(Imidazol-4-yl)glycerol 3-phosphate <=> 3-(Imidazol-4-yl)-2-oxopropyl phosphate. D-erythro-1-(Imidazol-4-yl)glycerol 3-phosphate <=> 3-(Imidazol-4-yl)-2-oxopropyl phosphate + H2O (R03457, EC 4.2.1.19). Catalysed by imidazoleglycerol-phosphate dehydratase: hisB (NQZ71_05140).
7. 3-(Imidazol-4-yl)-2-oxopropyl phosphate <=> L-Histidinol phosphate. L-Histidinol phosphate + 2-Oxoglutarate <=> 3-(Imidazol-4-yl)-2-oxopropyl phosphate + L-Glutamate (R03243, EC 2.6.1.9). Catalysed by histidinol-phosphate aminotransferase: hisC (NQZ71_09285).
8. L-Histidinol phosphate <=> L-Histidinol. L-Histidinol phosphate + H2O <=> L-Histidinol + Orthophosphate (R03013, EC 3.1.3.15). Catalysed by histidinol-phosphatase (PHP family): hisJ (NQZ71_06850), NQZ71_11525, NQZ71_16760.
9. L-Histidinol <=> L-Histidinal. L-Histidinol + NAD+ <=> L-Histidinal + NADH + H+ (R03012, EC 1.1.1.23). Catalysed by histidinol dehydrogenase: hisD (NQZ71_05135).
10. L-Histidinal <=> L-Histidine. L-Histidinal + H2O + NAD+ <=> L-Histidine + NADH + H+ (R01163, EC 1.1.1.23). Catalysed by histidinol dehydrogenase: hisD.

## Menaquinone biosynthesis, chorismate (+ polyprenyl-PP) => menaquinol (module M00116, complete in this genome)
1. Chorismate <=> Isochorismate (R01717, EC 5.4.4.2). Catalysed by menaquinone-specific isochorismate synthase: NQZ71_06480.
2. Isochorismate <=> 2-Succinyl-5-enolpyruvyl-6-hydroxy-3-cyclohexene-1-carboxylate. Isochorismate + 2-Oxoglutarate <=> 2-Succinyl-5-enolpyruvyl-6-hydroxy-3-cyclohexene-1-carboxylate + CO2 (R08165, EC 2.2.1.9). Catalysed by 2-succinyl-5-enolpyruvyl-6-hydroxy-3-cyclohexene-1-carboxylate synthase: menD (NQZ71_06485).
3. 2-Succinyl-5-enolpyruvyl-6-hydroxy-3-cyclohexene-1-carboxylate <=> (1R,6R)-6-Hydroxy-2-succinylcyclohexa-2,4-diene-1-carboxylate. 2-Succinyl-5-enolpyruvyl-6-hydroxy-3-cyclohexene-1-carboxylate <=> (1R,6R)-6-Hydroxy-2-succinylcyclohexa-2,4-diene-1-carboxylate + Pyruvate (R08166, EC 4.2.99.20). Catalysed by 2-succinyl-6-hydroxy-2,4-cyclohexadiene-1-carboxylate synthase: menH (NQZ71_06490).
4. (1R,6R)-6-Hydroxy-2-succinylcyclohexa-2,4-diene-1-carboxylate <=> 2-Succinylbenzoate. 2-Succinylbenzoate + H2O <=> (1R,6R)-6-Hydroxy-2-succinylcyclohexa-2,4-diene-1-carboxylate (R04031, EC 4.2.1.113). Catalysed by o-succinylbenzoate synthase: menC (NQZ71_07830), menC (NQZ71_20670).
5. 2-Succinylbenzoate <=> 2-Succinylbenzoyl-CoA. ATP + 2-Succinylbenzoate + CoA <=> AMP + Diphosphate + 2-Succinylbenzoyl-CoA (R04030, EC 6.2.1.26). Catalysed by o-succinylbenzoate---CoA ligase: NQZ71_06500.
6. 2-Succinylbenzoyl-CoA <=> 1,4-Dihydroxy-2-naphthoyl-CoA. 2-Succinylbenzoyl-CoA <=> 1,4-Dihydroxy-2-naphthoyl-CoA + H2O (R07263, EC 4.1.3.36). Catalysed by naphthoate synthase: menB (NQZ71_06495).
7. 1,4-Dihydroxy-2-naphthoyl-CoA <=> 1,4-Dihydroxy-2-naphthoate. 1,4-Dihydroxy-2-naphthoyl-CoA + H2O <=> 1,4-Dihydroxy-2-naphthoate + CoA (R07262, EC 3.1.2.28). Catalysed by 1,4-dihydroxy-2-naphthoyl-CoA hydrolase: NQZ71_05655.
8. 1,4-Dihydroxy-2-naphthoate + all-trans-Polyprenyl diphosphate <=> Demethylmenaquinol. all-trans-Polyprenyl diphosphate + 1,4-Dihydroxy-2-naphthoate <=> Demethylmenaquinol + Diphosphate + CO2 (R10757, EC 2.5.1.74). Catalysed by 1,4-dihydroxy-2-naphthoate polyprenyltransferase: NQZ71_08745.
9. Demethylmenaquinol <=> Menaquinol. Demethylmenaquinol + S-Adenosyl-L-methionine <=> Menaquinol + S-Adenosyl-L-homocysteine (R09736, EC 2.1.1.163). Catalysed by demethylmenaquinone methyltransferase / 2-methoxy-6-polyprenyl-1,4-benzoquinol methylase: NQZ71_09250.

## C5 isoprenoid biosynthesis, non-mevalonate pathway (module M00096, complete in this genome)
1. D-Glyceraldehyde 3-phosphate + Pyruvate <=> 1-Deoxy-D-xylulose 5-phosphate. Pyruvate + D-Glyceraldehyde 3-phosphate <=> 1-Deoxy-D-xylulose 5-phosphate + CO2 (R05636, EC 2.2.1.7). Catalysed by 1-deoxy-D-xylulose-5-phosphate synthase: dxs (NQZ71_08720).
2. 1-Deoxy-D-xylulose 5-phosphate <=> 2-C-Methyl-D-erythritol 4-phosphate. 2-C-Methyl-D-erythritol 4-phosphate + NADP+ <=> 1-Deoxy-D-xylulose 5-phosphate + NADPH + H+ (R05688, EC 1.1.1.267). Catalysed by 1-deoxy-D-xylulose-5-phosphate reductoisomerase: NQZ71_14725.
3. 2-C-Methyl-D-erythritol 4-phosphate <=> 4-(Cytidine 5'-diphospho)-2-C-methyl-D-erythritol. 2-C-Methyl-D-erythritol 4-phosphate + CTP <=> 4-(Cytidine 5'-diphospho)-2-C-methyl-D-erythritol + Diphosphate (R05633, EC 2.7.7.60). Catalysed by 2-C-methyl-D-erythritol 4-phosphate cytidylyltransferase: ispD (NQZ71_01750).
4. 4-(Cytidine 5'-diphospho)-2-C-methyl-D-erythritol <=> 2-Phospho-4-(cytidine 5'-diphospho)-2-C-methyl-D-erythritol. 4-(Cytidine 5'-diphospho)-2-C-methyl-D-erythritol + ATP <=> 2-Phospho-4-(cytidine 5'-diphospho)-2-C-methyl-D-erythritol + ADP (R05634, EC 2.7.1.148). Catalysed by 4-diphosphocytidyl-2-C-methyl-D-erythritol kinase: ispE (NQZ71_02050).
5. 2-Phospho-4-(cytidine 5'-diphospho)-2-C-methyl-D-erythritol <=> 2-C-Methyl-D-erythritol 2,4-cyclodiphosphate. 2-Phospho-4-(cytidine 5'-diphospho)-2-C-methyl-D-erythritol <=> 2-C-Methyl-D-erythritol 2,4-cyclodiphosphate + CMP (R05637, EC 4.6.1.12). Catalysed by 2-C-methyl-D-erythritol 2,4-cyclodiphosphate synthase: ispF (NQZ71_01745).
6. 2-C-Methyl-D-erythritol 2,4-cyclodiphosphate <=> 1-Hydroxy-2-methyl-2-butenyl 4-diphosphate. 2-C-Methyl-D-erythritol 2,4-cyclodiphosphate + 2 Reduced ferredoxin <=> 1-Hydroxy-2-methyl-2-butenyl 4-diphosphate + H2O + 2 Oxidized ferredoxin (R08689, EC 1.17.7.1). Catalysed by (E)-4-hydroxy-3-methylbut-2-enyl-diphosphate synthase: ispG (NQZ71_08360). Alternatively: 1-Hydroxy-2-methyl-2-butenyl 4-diphosphate + H2O + Oxidized flavodoxin <=> 2-C-Methyl-D-erythritol 2,4-cyclodiphosphate + Reduced flavodoxin (R10859, EC 1.17.7.3). Catalysed by (E)-4-hydroxy-3-methylbut-2-enyl-diphosphate synthase: ispG.
7. 1-Hydroxy-2-methyl-2-butenyl 4-diphosphate <=> Isopentenyl diphosphate. 1-Hydroxy-2-methyl-2-butenyl 4-diphosphate + 2 Reduced ferredoxin + 2 H+ <=> Isopentenyl diphosphate + 2 Oxidized ferredoxin + H2O (R05884, EC 1.17.7.4). Catalysed by 4-hydroxy-3-methylbut-2-en-1-yl diphosphate reductase: NQZ71_08295.
8. Isopentenyl diphosphate <=> Dimethylallyl diphosphate (R01123, EC 5.3.3.2). Catalysed by isopentenyl-diphosphate Delta-isomerase: fni (NQZ71_11620), fni (NQZ71_26160).

## Siroheme biosynthesis, glutamyl-tRNA => siroheme (module M00846, complete in this genome)
1. L-Glutamyl-tRNA(Glu) <=> (S)-4-Amino-5-oxopentanoate. L-Glutamyl-tRNA(Glu) + NADPH + H+ <=> (S)-4-Amino-5-oxopentanoate + tRNA(Glu) + NADP+ (R04109, EC 1.2.1.70). Catalysed by glutamyl-tRNA reductase: hemA (NQZ71_07430).
2. (S)-4-Amino-5-oxopentanoate <=> 5-Aminolevulinate. 5-Aminolevulinate <=> (S)-4-Amino-5-oxopentanoate (R02272, EC 5.4.3.8). Catalysed by glutamate-1-semialdehyde 2,1-aminomutase: hemL (NQZ71_07455), NQZ71_18450.
3. 5-Aminolevulinate <=> Porphobilinogen. 2 5-Aminolevulinate <=> Porphobilinogen + 2 H2O (R00036, EC 4.2.1.24). Catalysed by porphobilinogen synthase: hemB (NQZ71_07450).
4. Porphobilinogen <=> Hydroxymethylbilane. 4 Porphobilinogen + H2O <=> Hydroxymethylbilane + 4 Ammonia (R00084, EC 2.5.1.61). Catalysed by hydroxymethylbilane synthase: hemC (NQZ71_07440).
5. Hydroxymethylbilane <=> Uroporphyrinogen III. Hydroxymethylbilane <=> Uroporphyrinogen III + H2O (R03165, EC 4.2.1.75). Catalysed by uroporphyrinogen-III synthase: NQZ71_07445, NQZ71_21445; uroporphyrinogen III methyltransferase / synthase: cobA (NQZ71_18745).
6. Uroporphyrinogen III <=> Precorrin 2. 2 S-Adenosyl-L-methionine + Uroporphyrinogen III <=> 2 S-Adenosyl-L-homocysteine + Precorrin 2 (R03194, EC 2.1.1.107). Catalysed by uroporphyrin-III C-methyltransferase: cobA (NQZ71_01220), cobA (NQZ71_22010); uroporphyrinogen III methyltransferase / synthase: cobA.
7. Precorrin 2 <=> Sirohydrochlorin. Precorrin 2 + NAD+ <=> Sirohydrochlorin + NADH + H+ (R03947, EC 1.3.1.76). Catalysed by precorrin-2 dehydrogenase: NQZ71_01210.
8. Sirohydrochlorin <=> Siroheme. Siroheme + 2 H+ <=> Fe2+ + Sirohydrochlorin (R02864, EC 4.99.1.4). Catalysed by sirohydrochlorin ferrochelatase: NQZ71_01215.

## Shikimate pathway, phosphoenolpyruvate + erythrose-4P => chorismate (module M00022, complete in this genome)
1. Phosphoenolpyruvate + D-Erythrose 4-phosphate <=> 2-Dehydro-3-deoxy-D-arabino-heptonate 7-phosphate. Phosphoenolpyruvate + D-Erythrose 4-phosphate + H2O <=> 2-Dehydro-3-deoxy-D-arabino-heptonate 7-phosphate + Orthophosphate (R01826, EC 2.5.1.54). Catalysed by 3-deoxy-7-phosphoheptulonate synthase / chorismate mutase: NQZ71_06785.
2. 2-Dehydro-3-deoxy-D-arabino-heptonate 7-phosphate <=> 3-Dehydroquinate. 2-Dehydro-3-deoxy-D-arabino-heptonate 7-phosphate <=> 3-Dehydroquinate + Orthophosphate (R03083, EC 4.2.3.4). Catalysed by 3-dehydroquinate synthase: aroB (NQZ71_09275).
3. 3-Dehydroquinate <=> 3-Dehydroshikimate. 3-Dehydroquinate <=> 3-Dehydroshikimate + H2O (R03084, EC 4.2.1.10). Catalysed by 3-dehydroquinate dehydratase I: aroD (NQZ71_05580); 3-dehydroquinate dehydratase II: aroQ (NQZ71_21660).
4. 3-Dehydroshikimate <=> Shikimate. Shikimate + NADP+ <=> 3-Dehydroshikimate + NADPH + H+ (R02413, EC 1.1.1.25). Catalysed by shikimate dehydrogenase: aroE (NQZ71_08040).
5. Shikimate <=> Shikimate 3-phosphate. ATP + Shikimate <=> ADP + Shikimate 3-phosphate (R02412, EC 2.7.1.71). Catalysed by shikimate kinase: NQZ71_05575.
6. Shikimate 3-phosphate <=> 5-O-(1-Carboxyvinyl)-3-phosphoshikimate. Phosphoenolpyruvate + Shikimate 3-phosphate <=> Orthophosphate + 5-O-(1-Carboxyvinyl)-3-phosphoshikimate (R03460, EC 2.5.1.19). Catalysed by 3-phosphoshikimate 1-carboxyvinyltransferase: aroA (NQZ71_09295).
7. 5-O-(1-Carboxyvinyl)-3-phosphoshikimate <=> Chorismate. 5-O-(1-Carboxyvinyl)-3-phosphoshikimate <=> Chorismate + Orthophosphate (R01714, EC 4.2.3.5). Catalysed by chorismate synthase: aroC (NQZ71_09270).

## Tryptophan biosynthesis, chorismate => tryptophan (module M00023, complete in this genome)
1. Chorismate <=> Anthranilate. Chorismate + Ammonia <=> Anthranilate + Pyruvate + H2O (R00985, EC 4.1.3.27). Catalysed by anthranilate synthase component I: trpE (NQZ71_10730); anthranilate synthase component II: NQZ71_10735. Alternatively: Chorismate + L-Glutamine <=> Anthranilate + Pyruvate + L-Glutamate (R00986, EC 4.1.3.27). Catalysed by anthranilate synthase component I: trpE; anthranilate synthase component II: NQZ71_10735.
2. Anthranilate <=> N-(5-Phospho-D-ribosyl)anthranilate. N-(5-Phospho-D-ribosyl)anthranilate + Diphosphate <=> Anthranilate + 5-Phospho-alpha-D-ribose 1-diphosphate (R01073, EC 2.4.2.18). Catalysed by anthranilate phosphoribosyltransferase: trpD (NQZ71_10740).
3. N-(5-Phospho-D-ribosyl)anthranilate <=> 1-(2-Carboxyphenylamino)-1-deoxy-D-ribulose 5-phosphate (R03509, EC 5.3.1.24). Catalysed by phosphoribosylanthranilate isomerase: NQZ71_10750.
4. 1-(2-Carboxyphenylamino)-1-deoxy-D-ribulose 5-phosphate <=> Indoleglycerol phosphate. 1-(2-Carboxyphenylamino)-1-deoxy-D-ribulose 5-phosphate <=> Indoleglycerol phosphate + CO2 + H2O (R03508, EC 4.1.1.48). Catalysed by indole-3-glycerol phosphate synthase: trpC (NQZ71_10745).
5. Indoleglycerol phosphate <=> L-Tryptophan. L-Serine + Indoleglycerol phosphate <=> L-Tryptophan + D-Glyceraldehyde 3-phosphate + H2O (R02722, EC 4.2.1.20). Catalysed by tryptophan synthase alpha chain: trpA (NQZ71_10760); tryptophan synthase beta chain: trpB (NQZ71_10755).

## Threonine biosynthesis, aspartate => homoserine => threonine (module M00018, complete in this genome)
1. L-Aspartate <=> 4-Phospho-L-aspartate. ATP + L-Aspartate <=> ADP + 4-Phospho-L-aspartate (R00480, EC 2.7.2.4). Catalysed by aspartate kinase: NQZ71_07225, dapG (NQZ71_14615), NQZ71_19140.
2. 4-Phospho-L-aspartate <=> L-Aspartate 4-semialdehyde. L-Aspartate 4-semialdehyde + Orthophosphate + NADP+ <=> 4-Phospho-L-aspartate + NADPH + H+ (R02291, EC 1.2.1.11). Catalysed by aspartate-semialdehyde dehydrogenase: asd (NQZ71_14620).
3. L-Aspartate 4-semialdehyde <=> L-Homoserine. L-Homoserine + NAD+ <=> L-Aspartate 4-semialdehyde + NADH + H+ (R01773, EC 1.1.1.3). Catalysed by homoserine dehydrogenase: NQZ71_03640, NQZ71_05980. Alternatively: L-Homoserine + NADP+ <=> L-Aspartate 4-semialdehyde + NADPH + H+ (R01775, EC 1.1.1.3). Catalysed by homoserine dehydrogenase: NQZ71_03640, NQZ71_05980.
4. L-Homoserine <=> O-Phospho-L-homoserine. ATP + L-Homoserine <=> ADP + O-Phospho-L-homoserine (R01771, EC 2.7.1.39). Catalysed by homoserine kinase: thrB (NQZ71_05990).
5. O-Phospho-L-homoserine <=> L-Threonine. O-Phospho-L-homoserine + H2O <=> L-Threonine + Orthophosphate (R01466, EC 4.2.3.1). Catalysed by threonine synthase: thrC (NQZ71_05985), NQZ71_14235, thrC (NQZ71_25785).

## Pantothenate biosynthesis, valine/L-aspartate => pantothenate (module M00119, complete in this genome)
1. L-Valine <=> 3-Methyl-2-oxobutanoic acid. Reaction R01214 (NQZ71_12405), as in step 5 of module M00019.
2. 3-Methyl-2-oxobutanoic acid <=> 2-Dehydropantoate. 5,10-Methylenetetrahydrofolate + 3-Methyl-2-oxobutanoic acid + H2O <=> Tetrahydrofolate + 2-Dehydropantoate (R01226, EC 2.1.2.11). Catalysed by 3-methyl-2-oxobutanoate hydroxymethyltransferase: panB (NQZ71_09375).
3. 2-Dehydropantoate <=> (R)-Pantoate. (R)-Pantoate + NADP+ <=> 2-Dehydropantoate + NADPH + H+ (R02472, EC 1.1.1.169). Catalysed by 2-dehydropantoate 2-reductase: NQZ71_15420, NQZ71_21775, NQZ71_25055.
4. New starting compound: L-Aspartate <=> beta-Alanine. L-Aspartate <=> beta-Alanine + CO2 (R00489, EC 4.1.1.11). Catalysed by aspartate 1-decarboxylase: panD (NQZ71_09385).
5. (R)-Pantoate + beta-Alanine <=> Pantothenate. ATP + (R)-Pantoate + beta-Alanine <=> AMP + Diphosphate + Pantothenate (R02473, EC 6.3.2.1). Catalysed by pantoate--beta-alanine ligase: panC (NQZ71_09380).

## Leucine biosynthesis, 2-oxoisovalerate => 2-oxoisocaproate (module M00432, complete in this genome)
1. 3-Methyl-2-oxobutanoic acid + Acetyl-CoA <=> alpha-Isopropylmalate. alpha-Isopropylmalate + CoA <=> Acetyl-CoA + 3-Methyl-2-oxobutanoic acid + H2O (R01213, EC 2.3.3.13). Catalysed by 2-isopropylmalate synthase: NQZ71_23060, NQZ71_24035.
2. alpha-Isopropylmalate <=> (2R,3S)-3-Isopropylmalate. alpha-Isopropylmalate <=> 2-Isopropylmaleate + H2O (R03968, EC 4.2.1.33). Catalysed by 3-isopropylmalate/(R)-2-methylmalate dehydratase large subunit: leuC (NQZ71_07380); 3-isopropylmalate/(R)-2-methylmalate dehydratase small subunit: leuD (NQZ71_07385). Then: (2R,3S)-3-Isopropylmalate <=> 2-Isopropylmaleate + H2O (R04001, EC 4.2.1.33). Catalysed by 3-isopropylmalate/(R)-2-methylmalate dehydratase large subunit: leuC; 3-isopropylmalate/(R)-2-methylmalate dehydratase small subunit: leuD.
3. (2R,3S)-3-Isopropylmalate => 4-Methyl-2-oxopentanoate. (2R,3S)-3-Isopropylmalate + NAD+ <=> (2S)-2-Isopropyl-3-oxosuccinate + NADH + H+ (R04426, EC 1.1.1.85). Catalysed by 3-isopropylmalate dehydrogenase: leuB (NQZ71_07375), NQZ71_22665, NQZ71_22685. Then: 4-Methyl-2-oxopentanoate + CO2 <=> (2S)-2-Isopropyl-3-oxosuccinate (R01652). Non-enzymatic.

## C10-C20 isoprenoid biosynthesis, bacteria (module M00364, complete in this genome)
1. Dimethylallyl diphosphate + Isopentenyl diphosphate <=> Geranyl diphosphate. Dimethylallyl diphosphate + Isopentenyl diphosphate <=> Diphosphate + Geranyl diphosphate (R01658, EC 2.5.1.1). Catalysed by geranylgeranyl diphosphate synthase, type II: NQZ71_08715.
2. Geranyl diphosphate + Isopentenyl diphosphate <=> trans,trans-Farnesyl diphosphate. Geranyl diphosphate + Isopentenyl diphosphate <=> Diphosphate + trans,trans-Farnesyl diphosphate (R02003, EC 2.5.1.10). Catalysed by geranylgeranyl diphosphate synthase, type II: NQZ71_08715.
3. trans,trans-Farnesyl diphosphate + Isopentenyl diphosphate <=> Geranylgeranyl diphosphate. trans,trans-Farnesyl diphosphate + Isopentenyl diphosphate <=> Diphosphate + Geranylgeranyl diphosphate (R02061, EC 2.5.1.29). Catalysed by geranylgeranyl diphosphate synthase, type II: NQZ71_08715.

## Cysteine biosynthesis, serine => cysteine (module M00021, complete in this genome)
1. L-Serine <=> O-Acetyl-L-serine. L-Serine + Acetyl-CoA <=> O-Acetyl-L-serine + CoA (R00586, EC 2.3.1.30). Catalysed by serine O-acetyltransferase: cysE (NQZ71_01735), NQZ71_04185, cysE (NQZ71_19620).
2. O-Acetyl-L-serine + Hydrogen sulfide <=> L-Cysteine. O-Acetyl-L-serine + Hydrogen sulfide <=> L-Cysteine + Acetate (R00897, EC 2.5.1.47). Catalysed by cysteine synthase: cysK (NQZ71_01905), cysK (NQZ71_06685).

## Heme biosynthesis, plants and bacteria, glutamate => heme (module M00121, partly present)
1. L-Glutamate <=> L-Glutamyl-tRNA(Glu). Reaction R05578. No gene is listed for this step.
2. L-Glutamyl-tRNA(Glu) <=> (S)-4-Amino-5-oxopentanoate. Reaction R04109 (hemA), as in step 1 of module M00846.
3. (S)-4-Amino-5-oxopentanoate <=> 5-Aminolevulinate. Reaction R02272 (hemL, NQZ71_18450), as in step 2 of module M00846.
4. 5-Aminolevulinate <=> Porphobilinogen. Reaction R00036 (hemB), as in step 3 of module M00846.
5. Porphobilinogen <=> Hydroxymethylbilane. Reaction R00084 (hemC), as in step 4 of module M00846.
6. Hydroxymethylbilane <=> Uroporphyrinogen III. Reaction R03165 (NQZ71_07445, NQZ71_21445, cobA), as in step 5 of module M00846.
7. Uroporphyrinogen III <=> Coproporphyrinogen III. Uroporphyrinogen III <=> Coproporphyrinogen III + 4 CO2 (R03197, EC 4.1.1.37). Catalysed by uroporphyrinogen decarboxylase: hemE (NQZ71_17770).
8. Coproporphyrinogen III <=> Protoporphyrinogen IX. Coproporphyrinogen III + 2 S-Adenosyl-L-methionine <=> Protoporphyrinogen IX + 2 CO2 + 2 L-Methionine + 2 5'-Deoxyadenosine (R06895, EC 1.3.98.3). Catalysed by oxygen-independent coproporphyrinogen III oxidase: hemW (NQZ71_08120), NQZ71_17925.
9. Protoporphyrinogen IX <=> Protoporphyrin. Protoporphyrinogen IX + 3 Oxygen <=> Protoporphyrin + 3 Hydrogen peroxide (R03222, EC 1.3.3.4). Catalysed by protoporphyrinogen/coproporphyrinogen III oxidase: NQZ71_01040.
10. Protoporphyrin <=> Heme. Protoporphyrin + Fe2+ <=> Heme + 2 H+ (R00310, EC 4.98.1.1). Catalysed by protoporphyrin/coproporphyrin ferrochelatase: hemH (NQZ71_17765).

## Riboflavin biosynthesis, plants and bacteria, GTP => riboflavin/FMN/FAD (module M00125, partly present)
1. GTP <=> 2,5-Diamino-6-(5-phospho-D-ribosylamino)pyrimidin-4(3H)-one. GTP + 4 H2O <=> Formate + 2,5-Diamino-6-(5-phospho-D-ribosylamino)pyrimidin-4(3H)-one + 2 Orthophosphate (R00425, EC 3.5.4.25). Catalysed by GTP cyclohydrolase II: NQZ71_06155.
2. 2,5-Diamino-6-(5-phospho-D-ribosylamino)pyrimidin-4(3H)-one <=> 5-Amino-6-(5'-phosphoribosylamino)uracil. 2,5-Diamino-6-(5-phospho-D-ribosylamino)pyrimidin-4(3H)-one + H2O <=> 5-Amino-6-(5'-phosphoribosylamino)uracil + Ammonia (R03459, EC 3.5.4.26). Catalysed by diaminohydroxyphosphoribosylaminopyrimidine deaminase / 5-amino-6-(5-phosphoribosylamino)uracil reductase: ribD (NQZ71_06160).
3. 5-Amino-6-(5'-phosphoribosylamino)uracil <=> 5-Amino-6-(5'-phospho-D-ribitylamino)uracil. 5-Amino-6-(5'-phospho-D-ribitylamino)uracil + NADP+ <=> 5-Amino-6-(5'-phosphoribosylamino)uracil + NADPH + H+ (R03458, EC 1.1.1.193). Catalysed by diaminohydroxyphosphoribosylaminopyrimidine deaminase / 5-amino-6-(5-phosphoribosylamino)uracil reductase: ribD.
4. 5-Amino-6-(5'-phospho-D-ribitylamino)uracil <=> 5-Amino-6-(1-D-ribitylamino)uracil. 5-Amino-6-(5'-phospho-D-ribitylamino)uracil + H2O <=> 5-Amino-6-(1-D-ribitylamino)uracil + Orthophosphate (R07280, EC 3.1.3.104). Catalysed by 5-amino-6-(5-phospho-D-ribitylamino)uracil phosphatase: NQZ71_11010, NQZ71_17520.
5. New starting compound: D-Ribulose 5-phosphate <=> L-3,4-Dihydroxybutan-2-one 4-phosphate. Reaction R07281. No gene is listed for this step.
6. 5-Amino-6-(1-D-ribitylamino)uracil + L-3,4-Dihydroxybutan-2-one 4-phosphate <=> 6,7-Dimethyl-8-(D-ribityl)lumazine. 5-Amino-6-(1-D-ribitylamino)uracil + L-3,4-Dihydroxybutan-2-one 4-phosphate <=> 6,7-Dimethyl-8-(D-ribityl)lumazine + 2 H2O + Orthophosphate (R04457, EC 2.5.1.78). Catalysed by 6,7-dimethyl-8-ribityllumazine synthase: ribE (NQZ71_09980).
7. 6,7-Dimethyl-8-(D-ribityl)lumazine <=> Riboflavin. 2 6,7-Dimethyl-8-(D-ribityl)lumazine <=> Riboflavin + 5-Amino-6-(1-D-ribitylamino)uracil (R00066, EC 2.5.1.9). Catalysed by riboflavin synthase: ribE (NQZ71_09970).
8. Riboflavin <=> FMN. ATP + Riboflavin <=> ADP + FMN (R00549, EC 2.7.1.26). Catalysed by riboflavin kinase / FMN adenylyltransferase: ribF (NQZ71_14660).
9. FMN <=> FAD. ATP + FMN <=> Diphosphate + FAD (R00161, EC 2.7.7.2). Catalysed by riboflavin kinase / FMN adenylyltransferase: ribF.

## Lysine biosynthesis, DAP aminotransferase pathway, aspartate => lysine (module M00527, partly present)
1. L-Aspartate <=> 4-Phospho-L-aspartate. Reaction R00480 (NQZ71_07225, dapG, NQZ71_19140), as in step 1 of module M00018.
2. 4-Phospho-L-aspartate <=> L-Aspartate 4-semialdehyde. Reaction R02291 (asd), as in step 2 of module M00018.
3. L-Aspartate 4-semialdehyde <=> (2S,4S)-4-Hydroxy-2,3,4,5-tetrahydrodipicolinate. L-Aspartate 4-semialdehyde + Pyruvate <=> (2S,4S)-4-Hydroxy-2,3,4,5-tetrahydrodipicolinate + H2O (R10147, EC 4.3.3.7). Catalysed by 4-hydroxy-tetrahydrodipicolinate synthase: NQZ71_01125, dapA (NQZ71_14610), dapA (NQZ71_22075).
4. (2S,4S)-4-Hydroxy-2,3,4,5-tetrahydrodipicolinate <=> 2,3,4,5-Tetrahydrodipicolinate. 2,3,4,5-Tetrahydrodipicolinate + NAD+ + H2O <=> (2S,4S)-4-Hydroxy-2,3,4,5-tetrahydrodipicolinate + NADH + H+ (R04198, EC 1.17.1.8). Catalysed by 4-hydroxy-tetrahydrodipicolinate reductase: dapB (NQZ71_09345). Alternatively: 2,3,4,5-Tetrahydrodipicolinate + NADP+ + H2O <=> (2S,4S)-4-Hydroxy-2,3,4,5-tetrahydrodipicolinate + NADPH + H+ (R04199, EC 1.17.1.8). Catalysed by 4-hydroxy-tetrahydrodipicolinate reductase: dapB.
5. 2,3,4,5-Tetrahydrodipicolinate <=> LL-2,6-Diaminoheptanedioate. Reaction R07613. No gene is listed for this step.
6. LL-2,6-Diaminoheptanedioate <=> meso-2,6-Diaminoheptanedioate (R02735, EC 5.1.1.7). Catalysed by diaminopimelate epimerase: dapF (NQZ71_09995).
7. meso-2,6-Diaminoheptanedioate <=> L-Lysine. meso-2,6-Diaminoheptanedioate <=> L-Lysine + CO2 (R00451, EC 4.1.1.20). Catalysed by diaminopimelate decarboxylase: lysA (NQZ71_09015).
